A KEGG organism pathway
Organism: Polynucleobacter sp. HIN6 (Prokaryotes > Bacteria > Betaproteobacteria > Polynucleobacter)
Derived from the reference map by orthology, which does not show that the pathway is active here.
Only part of this genome's gene assignments is listed here.

## Reactions
  N-Acetyl-L-glutamate => N-Acetyl-L-glutamate 5-phosphate. ATP + N-Acetyl-L-glutamate <=> ADP + N-Acetyl-L-glutamate 5-phosphate (R02649, EC 2.7.2.8). Catalysed by acetylglutamate kinase: argB (PHIN6_17290).
  L-Glutamine => Carbamoyl phosphate. 2 ATP + L-Glutamine + HCO3- + H2O <=> 2 ADP + Orthophosphate + L-Glutamate + Carbamoyl phosphate (R00575, EC 6.3.5.5). Catalysed by carbamoyl-phosphate synthase large subunit: carB (PHIN6_11640).
  L-Glutamine => Ammonia. L-Glutamine + H2O <=> L-Glutamate + Ammonia (R00256, EC 6.3.5.5). Catalysed by carbamoyl-phosphate synthase large subunit: carB.

This pathway is Arginine biosynthesis - Polynucleobacter sp. HIN6.
KEGG pathway polh00220
Class: Metabolism > Amino acid metabolism
